Exchange and demand reactions in Butyrivibrio proteoclasticus P6B7
Subsystem of EMBL GEMs Butyrivibrio proteoclasticus P6B7, a genome-scale metabolic model of Butyrivibrio proteoclasticus P6B7. It holds 149 reactions.

Boundary reactions, extracellular space, both ways: (S)-Propane-1,2-diol; D-Glucose; H2O; H+; 2 Hydroxymethyl phenol; 2-Phosphoglycolate; L-Leucine; 3'-AMP; 3'-UMP; 4-Aminobenzoate; L-Alanine; Chloride; L-alanine-D-glutamate-meso-2,6-diaminoheptanedioate-D-alanine; 5-Dehydro-D-gluconate; Dextrin; L-Arabinose; Alpha-L-Arabinan (3 subunits); Acetaldehyde; Acetate; Choline; Phosphate; Riboflavin; Ammonium; Adenine; L-Malate; D-Alanine; L-Glutamine; Glycine; L-Threonine; L-Arginine; Cys-Gly; Maltose; Amylose (n=300 repeat units, alpha-1,4-glc); N-Acetyl-D-glucosamine(anhydrous)N-Acetylmuramic acid; D Arabinose; Fe3+; Arbutin; L-Lysine; Ornithine; L-Aspartate; Potassium; L-Proline; Beta-Alanine; Cellobiose; Methanol; Alpha Methyl D glucoside; Beta Methylglucoside; Butyrate (n-C4:0); Benzoate; Calcium; 1,5-Diaminopentane; Catechol; Magnesium; Mn2+; Co2+; Zinc; Succinate; Formate; CO2; Coenzyme A; Cu2+; O2; L-Glutamate; Decanoate (n-C10:0); Deoxyribose; D-Serine; D-Galacturonate; Ethanol; H2; Fe2+; Folate; D-Fructose; Fumarate; D-Galactose; Galactitol; Reduced glutathione; D-Gluconate; D-Glucuronate; Beta-1,3/1,4-glucan (Barley, n=6, Glc beta1->3,4 Glc); Beta-1,3/1,4-glucan (Barley, n=4, Glc beta1->3,4 Glc); D-Glutamate; Glycerol 3-phosphate; Glycine betaine; Glycolate; Glycogen (n=1500 repeat units) (glc alpha 1,4/6 glc); Glycerol; Oxidized glutathione; Hydrogen peroxide; Guanine; Hydrogen sulfide; 4-Hydroxyphenylacetate; Hydroquinone; Hypoxanthine; Isobutyrate; Isocitrate; Indole 3 acetaldehyde; L-Isoleucine; Myo-Inositol; Alpha L Arabinan; Lactose; L-Lactate; Laminaribiose; Maltoheptaose; Mannotetraose; Two linked disacharide pentapeptide murein units (uncrosslinked, middle of chain); Two disacharide linked murein units, pentapeptide crosslinked tetrapeptide (A2pm->D-ala) (middle of chain); Three disacharide linked murein units (pentapeptide crosslinked tetrapeptide (A2pm->D-ala) tetrapeptide corsslinked tetrapeptide (A2pm->D-ala)) (middle of chain); Two disacharide linked murein units, tetrapeptide corsslinked tetrapeptide (A2pm->D-ala) (middle of chain); Three disacharide linked murein units (tetrapeptide crosslinked tetrapeptide (A2pm->D-ala) & tetrapeptide corsslinked tetrapeptide (A2pm->D-ala)) (middle of chain); Two linked disacharide pentapeptide and tetrapeptide murein units (uncrosslinked, middle of chain); Two linked disacharide tetrapeptide murein units (uncrosslinked, middle of chain); Two linked disacharide tetrapeptide and tripeptide murein units (uncrosslinked, middle of chain); Two linked disacharide pentapeptide and tripeptide murein units (uncrosslinked, middle of chain); Melibiose; L-Methionine; L Methionine S oxide; Nitrogen; NMN; Nitrite; Nitrate; Undecaprenyl diphosphate galactose-rhamnose-mannose-abequose-acetyl; Octanoate (n-C8:0); Phenylacetic acid; Propionate (n-C3:0); L-Prolinylglycine; Pyruvate; Quinate; Sulfate; Raffinose; Spermidine; Urea; D-Ribose; L-Rhamnose; Salicin; D-Sorbitol; Sulfur; L-tartrate; Toluene; Uracil; Xylan (12 backbone units, 3 glcur side chain); Xylan (4 backbone units, 1 glcur side chain); Xylan (8 backbone units, 2 glcur side chain); Xylotriose; Xylobiose; L-Xylulose.

Boundary reactions, cytosol, leaves the system: P-Cresol; 4-Hydroxy-benzyl alcohol; 5'-deoxyribose; 4-hydroxy-5-methyl-3(2H)-furanone.